UTI89 (PaulineGHG/aucomana): inosine-5'-phosphate biosynthesis III
Organism: an organism or community that the file does not name
5 reactions and 5 genes.

1. bifunctional AICAR formyltransferase/IMP cyclohydrolase (IMPCYCLOHYDROLASE-RXN)
   IMP + H2O ⇌ 5-formamido-1-(5-phospho-D-ribosyl)-imidazole-4-carboxamide  (cytosol)
   Genes: UTI89_C3814

2. 5-amino-1-(5-phospho-D-ribosyl)imidazole:carbon-dioxide ligase (RXN0-742)
   5-amino-1-(5-phospho-β-D-ribosyl)imidazole + ATP + hydrogencarbonate → 2 H+ + N5-carboxyaminoimidazole ribonucleotide + ADP + phosphate  (cytosol)
   Genes: UTI89_C0550

3. 5-carboxyamino-1-(5-phospho-D-ribosyl)imidazole carboxymutase (RXN0-743)
   N5-carboxyaminoimidazole ribonucleotide → 5-amino-1-(5-phospho-D-ribosyl)imidazole-4-carboxylate  (cytosol)
   Genes: UTI89_C0551

4. phosphoribosylaminoimidazole-succinocarboxamide synthetase (SAICARSYN-RXN)
   ATP + 5-amino-1-(5-phospho-D-ribosyl)imidazole-4-carboxylate + L-aspartate → H+ + ADP + phosphate + 5'-phosphoribosyl-4-(N-succinocarboxamide)-5-aminoimidazole  (cytosol)
   Genes: UTI89_C2803

5. adenylosuccinate lyase (AICARSYN-RXN)
   5'-phosphoribosyl-4-(N-succinocarboxamide)-5-aminoimidazole ⇌ 5-amino-1-(5-phospho-D-ribosyl)imidazole-4-carboxamide + fumarate  (cytosol)
   Genes: UTI89_C1260